A KEGG organism pathway
Organism: Actinacidiphila bryophytorum (Prokaryotes > Bacteria > Actinomycetota > Actinacidiphila) (part 3 of 3)
The steps and any description are KEGG's general ones. This genome's genes are matched to them by orthology.

## Further reactions
* ATP + Glycerol <=> ADP + sn-Glycerol 3-phosphate (R00847, EC 2.7.1.30). Catalysed by glycerol kinase: glpK (NYE86_11430), glpK (NYE86_14475).
* Links sn-Glycerol 3-phosphate and Glycerol. sn-Glycerol 3-phosphate + H2O <=> Glycerol + Orthophosphate (R00841, EC 3.1.3.21). Catalysed by glycerol-1-phosphatase: NYE86_10600.
* Links D-Glyceraldehyde and D-Glycerate. D-Glyceraldehyde + NAD+ + H2O <=> D-Glycerate + NADH + H+ (R01752, EC 1.2.1.3). Catalysed by aldehyde dehydrogenase (NAD+): NYE86_10905, NYE86_30540.
* CDP-diacylglycerol <=> Phosphatidylserine. CDP-diacylglycerol + L-Serine <=> CMP + Phosphatidylserine (R01800, EC 2.7.8.8). Catalysed by CDP-diacylglycerol---serine O-phosphatidyltransferase: pssA (NYE86_24220).
* Phosphatidylserine <=> Phosphatidylethanolamine. Phosphatidylserine <=> Phosphatidylethanolamine + CO2 (R02055, EC 4.1.1.65). Catalysed by phosphatidylserine decarboxylase: NYE86_24215.
* Phosphatidate <=> CDP-diacylglycerol. CTP + Phosphatidate <=> Diphosphate + CDP-diacylglycerol (R01799, EC 2.7.7.41). Catalysed by phosphatidate cytidylyltransferase: NYE86_26615.
* Phosphatidate <=> 1-Acyl-sn-glycerol 3-phosphate. Phosphatidate + CoA <=> 1-Acyl-sn-glycerol 3-phosphate + Acyl-CoA (R02241, EC 2.3.1.51). Catalysed by 1-acyl-sn-glycerol-3-phosphate acyltransferase: NYE86_09280, NYE86_10720, NYE86_11950, NYE86_16300.
* Phosphatidylcholine <=> 1,2-Diacyl-sn-glycerol. Phosphatidylcholine + H2O <=> 1,2-Diacyl-sn-glycerol + Choline phosphate (R01312, EC 3.1.4.3). Catalysed by phospholipase C: NYE86_13105, NYE86_19885, NYE86_22355, NYE86_34050, NYE86_34430.
* 1,2-Diacyl-sn-glycerol <=> Phosphatidate. ATP + 1,2-Diacyl-sn-glycerol <=> ADP + Phosphatidate (R02240, EC 2.7.1.107). Catalysed by diacylglycerol kinase (ATP): NYE86_11595.
* Phosphatidylethanolamine <=> 1,2-Diacyl-sn-glycerol. Phosphatidylethanolamine + H2O <=> 1,2-Diacyl-sn-glycerol + Ethanolamine phosphate (R02052, EC 3.1.4.3). Catalysed by phospholipase C: NYE86_13105, NYE86_19885, NYE86_22355, NYE86_34050, NYE86_34430.
* ADP <=> ATP. ATP + NDP <=> ADP + Nucleoside triphosphate (R00331, EC 2.7.4.6). Catalysed by nucleoside-diphosphate kinase: ndk (NYE86_06670).
* L-Ornithine <=> L-Glutamate 5-semialdehyde. L-Ornithine + 2-Oxoglutarate <=> L-Glutamate 5-semialdehyde + L-Glutamate (R00667, EC 2.6.1.13). Catalysed by ornithine--oxo-acid transaminase: NYE86_23645, rocD (NYE86_30830).
* L-Glutamate 5-semialdehyde <=> L-Glutamyl 5-phosphate. L-Glutamate 5-semialdehyde + Orthophosphate + NADP+ <=> L-Glutamyl 5-phosphate + NADPH + H+ (R03313, EC 1.2.1.41). Catalysed by glutamate-5-semialdehyde dehydrogenase: NYE86_06845.
* N-Acetyl-L-glutamate 5-semialdehyde <=> N-Acetyl-L-glutamate 5-phosphate. N-Acetyl-L-glutamate 5-semialdehyde + Orthophosphate + NADP+ <=> N-Acetyl-L-glutamate 5-phosphate + NADPH + H+ (R03443, EC 1.2.1.38). Catalysed by N-acetyl-gamma-glutamyl-phosphate reductase: argC (NYE86_11910).
* N-Methylputrescine <=> 1-Methylpyrrolinium. N-Methylputrescine + Oxygen + H+ <=> 1-Methylpyrrolinium + Hydrogen peroxide + Ammonia (R04027, EC 1.4.3.21). Catalysed by primary-amine oxidase: NYE86_13770.
* S-Adenosylmethioninamine + Putrescine <=> Spermidine. S-Adenosylmethioninamine + Putrescine <=> 5'-Methylthioadenosine + Spermidine (R01920, EC 2.5.1.16). Catalysed by spermidine synthase: NYE86_33960.
* sn-Glycerol 3-phosphate <=> Glycerone phosphate. sn-Glycerol 3-phosphate + NAD+ <=> Glycerone phosphate + NADH + H+ (R00842, EC 1.1.1.94). Catalysed by glycerol-3-phosphate dehydrogenase (NAD(P)+): NYE86_27035.
* sn-Glycerol 3-phosphate <=> Glycerone phosphate. sn-Glycerol 3-phosphate + NADP+ <=> Glycerone phosphate + NADPH + H+ (R00844, EC 1.1.1.94). Catalysed by glycerol-3-phosphate dehydrogenase (NAD(P)+): NYE86_27035.
* sn-Glycerol 3-phosphate <=> Glycerone phosphate. sn-Glycerol 3-phosphate + FAD <=> Glycerone phosphate + FADH2 (R00848, EC 1.1.5.3). Catalysed by glycerol-3-phosphate dehydrogenase: NYE86_11425, NYE86_31075.
* D-Ribulose 5-phosphate <=> D-Xylulose 5-phosphate (R01529, EC 5.1.3.1). Catalysed by ribulose-phosphate 3-epimerase: rpe (NYE86_12490).
* 2-Polyprenyl-6-methoxy-1,4-benzoquinone <=> 2-Polyprenyl-3-methyl-6-methoxy-1,4-benzoquinone. 2-Polyprenyl-6-methoxy-1,4-benzoquinone + S-Adenosyl-L-methionine <=> 2-Polyprenyl-3-methyl-6-methoxy-1,4-benzoquinone + S-Adenosyl-L-homocysteine (R08774). Catalysed by demethylmenaquinone methyltransferase / 2-methoxy-6-polyprenyl-1,4-benzoquinol methylase: NYE86_32090.
* D-Fructose 6-phosphate <=> D-Fructose 1,6-bisphosphate. ATP + D-Fructose 6-phosphate <=> ADP + D-Fructose 1,6-bisphosphate (R00756, EC 2.7.1.11). Catalysed by ATP-dependent phosphofructokinase / diphosphate-dependent phosphofructokinase: NYE86_09295, NYE86_16310, NYE86_27590.
* D-Fructose 1,6-bisphosphate <=> Glycerone phosphate + D-Glyceraldehyde 3-phosphate (R01068, EC 4.1.2.13). Catalysed by fructose-bisphosphate aldolase, class II: NYE86_06345, fbaA (NYE86_33940).
* D-Glyceraldehyde 3-phosphate <=> Glycerone phosphate (R01015, EC 5.3.1.1). Catalysed by triosephosphate isomerase (TIM): tpiA (NYE86_09960).
* D-Glyceraldehyde 3-phosphate <=> 3-Phospho-D-glyceroyl phosphate. D-Glyceraldehyde 3-phosphate + Orthophosphate + NAD+ <=> 3-Phospho-D-glyceroyl phosphate + NADH + H+ (R01061, EC 1.2.1.12). Catalysed by glyceraldehyde 3-phosphate dehydrogenase (phosphorylating): gap (NYE86_09950), gap (NYE86_34595).
* D-Glyceraldehyde 3-phosphate + D-Fructose 6-phosphate <=> D-Erythrose 4-phosphate + D-Xylulose 5-phosphate. D-Fructose 6-phosphate + D-Glyceraldehyde 3-phosphate <=> D-Erythrose 4-phosphate + D-Xylulose 5-phosphate (R01067, EC 2.2.1.1). Catalysed by transketolase: tkt (NYE86_10000), NYE86_24315.
* D-Glyceraldehyde 3-phosphate + Sedoheptulose 7-phosphate <=> D-Xylulose 5-phosphate + D-Ribose 5-phosphate. Sedoheptulose 7-phosphate + D-Glyceraldehyde 3-phosphate <=> D-Ribose 5-phosphate + D-Xylulose 5-phosphate (R01641, EC 2.2.1.1). Catalysed by transketolase: tkt, NYE86_24315.
* D-Ribose 5-phosphate <=> 5-Phospho-alpha-D-ribose 1-diphosphate. ATP + D-Ribose 5-phosphate <=> AMP + 5-Phospho-alpha-D-ribose 1-diphosphate (R01049, EC 2.7.6.1). Catalysed by ribose-phosphate pyrophosphokinase: NYE86_04665.
* D-Ribose 5-phosphate <=> D-Ribulose 5-phosphate (R01056, EC 5.3.1.6). Catalysed by ribose 5-phosphate isomerase B: NYE86_06580, NYE86_29690.
* D-Glyceraldehyde 3-phosphate + Sedoheptulose 7-phosphate <=> D-Erythrose 4-phosphate + D-Fructose 6-phosphate. Sedoheptulose 7-phosphate + D-Glyceraldehyde 3-phosphate <=> D-Erythrose 4-phosphate + D-Fructose 6-phosphate (R08575, EC 2.2.1.2). Catalysed by transaldolase: tal (NYE86_09995).
* D-Fructose 6-phosphate <=> D-Fructose 1,6-bisphosphate. D-Fructose 1,6-bisphosphate + H2O <=> D-Fructose 6-phosphate + Orthophosphate (R00762, EC 3.1.3.11). Catalysed by fructose-1,6-bisphosphatase II: glpX (NYE86_29900).
* D-Fructose 6-phosphate <=> D-Fructose 1,6-bisphosphate. Diphosphate + D-Fructose 6-phosphate <=> Orthophosphate + D-Fructose 1,6-bisphosphate (R00764, EC 2.7.1.90). Catalysed by ATP-dependent phosphofructokinase / diphosphate-dependent phosphofructokinase: NYE86_09295, NYE86_16310, NYE86_27590.
* D-Mannose 1-phosphate <=> NDP-D-mannose (R11429). Catalysed by NDP-mannose synthase: NYE86_12920.
* NDP-D-mannose <=> NDP-4-oxo-6-deoxy-D-mannose (R11430). Catalysed by NDP-hexose 4,6-dehydratase: NYE86_12925.
* NDP-2-amino-4-oxo-2,6-dideoxy-D-galactose <=> NDP-2-amino-2,6-dideoxy-D-galactose (R11433). Catalysed by NDP-hexose 4-ketoreductase: NYE86_15430, NYE86_29250.
* L-2-Aminoadipate <=> 2-Oxoadipate. L-2-Aminoadipate + 2-Oxoglutarate <=> 2-Oxoadipate + L-Glutamate (R01939, EC 2.6.1.39). Catalysed by 2-aminoadipate transaminase: NYE86_04135.
* 2-Oxoadipate <=> Glutaryl-CoA. 2-Oxoadipate + CoA + NAD+ <=> Glutaryl-CoA + CO2 + NADH + H+ (R01933, EC 1.2.1.-). Catalysed by dihydrolipoyl dehydrogenase: lpdA; 2-oxoglutarate dehydrogenase E2 component (dihydrolipoamide succinyltransferase): NYE86_30330.
* Glutaryl-CoA <=> Crotonoyl-CoA. Glutaryl-CoA + Electron-transferring flavoprotein <=> Crotonoyl-CoA + Reduced electron-transferring flavoprotein + CO2 (R02488, EC 1.3.8.6). Catalysed by glutaryl-CoA dehydrogenase: NYE86_10765.
* Deacetylcephalosporin C <=> Cephalosporin C. Cephalosporin C + H2O <=> Deacetylcephalosporin C + Acetate (R03062, EC 3.1.1.41). Catalysed by cephalosporin-C deacetylase: NYE86_02930, NYE86_13205, NYE86_18510, NYE86_21905.
* Cephalosporin C <=> (7R)-7-(5-Carboxy-5-oxopentanoyl)aminocephalosporinate. Cephalosporin C + H2O + Oxygen <=> (7R)-7-(5-Carboxy-5-oxopentanoyl)aminocephalosporinate + Ammonia + Hydrogen peroxide (R07400, EC 1.4.3.3). Catalysed by D-amino-acid oxidase: NYE86_35335.
* Indole <=> L-Tryptophan. L-Serine + Indole <=> L-Tryptophan + H2O (R00674, EC 4.2.1.20). Catalysed by tryptophan synthase alpha chain: trpA; tryptophan synthase beta chain: trpB.
* Urea <=> Urea-1-carboxylate. ATP + Urea + HCO3- <=> ADP + Orthophosphate + Urea-1-carboxylate (R00774, EC 6.3.4.6). Catalysed by urea/guanidine carboxylase: uca (NYE86_11615).
* Urea-1-carboxylate <=> CO2. Urea-1-carboxylate + H2O <=> 2 CO2 + 2 Ammonia (R00005, EC 3.5.1.54). Catalysed by allophanate hydrolase: atzF (NYE86_11610).
* L-Arginine <=> L-Citrulline. L-Arginine + H2O <=> L-Citrulline + Ammonia (R00552, EC 3.5.3.6). Catalysed by arginine deiminase: NYE86_25325.
* L-Arginine <=> Agmatine. L-Arginine <=> Agmatine + CO2 (R00566, EC 4.1.1.19). Catalysed by arginine decarboxylase: NYE86_18075.
* Propanoyl-CoA <=> (S)-Methylmalonyl-CoA. ATP + Propanoyl-CoA + HCO3- <=> ADP + Orthophosphate + (S)-Methylmalonyl-CoA (R01859, EC 6.4.1.3). Catalysed by propionyl-CoA carboxylase beta subunit: NYE86_16935; acetyl-CoA/propionyl-CoA/long-chain acyl-CoA carboxylase, biotin carboxylase, biotin carboxyl carrier protein: NYE86_30405; propionyl-CoA/long-chain acyl-CoA carboxylase carboxyl transferase subunit: NYE86_30380; acyl-CoA carboxylase epsilon subunit: NYE86_30385.
* Prephenate <=> 3-(4-Hydroxyphenyl)pyruvate. Prephenate + NAD+ <=> 3-(4-Hydroxyphenyl)pyruvate + CO2 + NADH + H+ (R01728, EC 1.3.1.12). Catalysed by prephenate dehydrogenase: NYE86_10710.
* Demethylphosphinothricin <=> N-Acetyldemethylphosphinothricin. Demethylphosphinothricin + Acetyl-CoA <=> N-Acetyldemethylphosphinothricin + CoA (R08871, EC 2.3.1.183). Catalysed by phosphinothricin acetyltransferase: NYE86_04320.
* N-Acetylphosphinothricin <=> L-Phosphinothricin. Acetyl-CoA + L-Phosphinothricin <=> CoA + N-Acetylphosphinothricin (R08938, EC 2.3.1.183). Catalysed by phosphinothricin acetyltransferase: NYE86_04320.
* Isocitrate <=> Oxalosuccinate. Isocitrate + NADP+ <=> Oxalosuccinate + NADPH + H+ (R01899, EC 1.1.1.42). Catalysed by isocitrate dehydrogenase: NYE86_13385.
* Oxalosuccinate <=> 2-Oxoglutarate. Oxalosuccinate <=> 2-Oxoglutarate + CO2 (R00268, EC 1.1.1.42). Catalysed by isocitrate dehydrogenase: NYE86_13385.
* (S)-Malate <=> Fumarate. (S)-Malate <=> Fumarate + H2O (R01082, EC 4.2.1.2). Catalysed by fumarate hydratase, class I: NYE86_29915; fumarate hydratase, class II: NYE86_29935.
* D-Glucose 1-phosphate <=> alpha-D-Glucose 6-phosphate (R00959, EC 5.4.2.2). Catalysed by phosphoglucomutase: pgm (NYE86_13020).
* alpha-D-Glucose 6-phosphate <=> beta-D-Glucose 6-phosphate (R02739, EC 5.3.1.9). Catalysed by glucose-6-phosphate isomerase: pgi (NYE86_09975).
* beta-D-Glucose 6-phosphate <=> D-Glucono-1,5-lactone 6-phosphate. beta-D-Glucose 6-phosphate + NADP+ <=> D-Glucono-1,5-lactone 6-phosphate + NADPH + H+ (R02736, EC 1.1.1.363, 1.1.1.49). Catalysed by glucose-6-phosphate 1-dehydrogenase: zwf (NYE86_09990), zwf (NYE86_11080).
* D-Glucono-1,5-lactone 6-phosphate <=> 6-Phospho-D-gluconate. D-Glucono-1,5-lactone 6-phosphate + H2O <=> 6-Phospho-D-gluconate (R02035, EC 3.1.1.31). Catalysed by 6-phosphogluconolactonase: pgl (NYE86_09980).
* 6-Phospho-D-gluconate <=> D-Ribulose 5-phosphate. 6-Phospho-D-gluconate + NADP+ <=> D-Ribulose 5-phosphate + CO2 + NADPH + H+ (R01528, EC 1.1.1.44). Catalysed by 6-phosphogluconate dehydrogenase: gnd (NYE86_00015), gndA (NYE86_15165).
* 6-Phospho-D-gluconate <=> D-Ribulose 5-phosphate. 6-Phospho-D-gluconate + NAD+ <=> D-Ribulose 5-phosphate + CO2 + NADH + H+ (R10221, EC 1.1.1.343). Catalysed by 6-phosphogluconate dehydrogenase: gnd, gndA.
* beta-D-Glucose 6-phosphate <=> D-Glucono-1,5-lactone 6-phosphate. beta-D-Glucose 6-phosphate + NAD+ <=> D-Glucono-1,5-lactone 6-phosphate + NADH + H+ (R10907, EC 1.1.1.363). Catalysed by glucose-6-phosphate 1-dehydrogenase: zwf.
* alpha-D-Glucose 6-phosphate <=> beta-D-Fructose 6-phosphate (R02740, EC 5.3.1.9). Catalysed by glucose-6-phosphate isomerase: pgi.
* alpha-D-Glucose 6-phosphate <=> D-Fructose 6-phosphate (R13199, EC 5.3.1.9). Catalysed by glucose-6-phosphate isomerase: pgi.
* D-Glucose 1-phosphate <=> D-Glucose 6-phosphate (R08639, EC 5.4.2.2). Catalysed by phosphoglucomutase: pgm.
* D-Glucose 6-phosphate <=> D-Glucose. ATP + D-Glucose <=> ADP + D-Glucose 6-phosphate (R00299, EC 2.7.1.2). Catalysed by glucokinase: NYE86_03540, NYE86_09240, NYE86_24370.
* D-Gluconic acid <=> 6-Phospho-D-gluconate. ATP + D-Gluconic acid <=> ADP + 6-Phospho-D-gluconate (R01737, EC 2.7.1.12). Catalysed by gluconokinase: NYE86_11005, NYE86_22315.
* D-Glucose 6-phosphate <=> D-Fructose 6-phosphate (R00771, EC 5.3.1.9). Catalysed by glucose-6-phosphate isomerase: pgi.
* D-Glucose 6-phosphate <=> 1D-myo-Inositol 3-phosphate (R07324, EC 5.5.1.4). Catalysed by myo-inositol-1-phosphate synthase: NYE86_28170, NYE86_35925.
* 1D-myo-Inositol 3-phosphate <=> myo-Inositol. 1D-myo-Inositol 3-phosphate + H2O <=> myo-Inositol + Orthophosphate (R01187, EC 3.1.3.25). Catalysed by myo-inositol-1(or 4)-monophosphatase: NYE86_25495.
* myo-Inositol <=> 2,4,6/3,5-Pentahydroxycyclohexanone. myo-Inositol + NAD+ <=> 2,4,6/3,5-Pentahydroxycyclohexanone + NADH + H+ (R01183, EC 1.1.1.18). Catalysed by myo-inositol 2-dehydrogenase / D-chiro-inositol 1-dehydrogenase: NYE86_24395.
* Starch <=> D-Glucose 1-phosphate. Starch + Orthophosphate <=> Amylose + D-Glucose 1-phosphate (R02111, EC 2.4.1.1). Catalysed by glycogen phosphorylase: glgP (NYE86_27565); 4-alpha-glucanotransferase: malQ (NYE86_06535).
* Starch <=> Maltose + Dextrin. Starch <=> Dextrin + Maltose (R02112, EC 3.2.1.1). Catalysed by alpha-amylase: NYE86_13885; maltose alpha-D-glucosyltransferase / alpha-amylase: treS (NYE86_27575).
* Maltodextrin <=> Maltose. Maltodextrin + H2O <=> Maltose (R11262, EC 3.2.1.1). Catalysed by alpha-amylase: NYE86_13885; maltose alpha-D-glucosyltransferase / alpha-amylase: treS.
* O-Succinyl-L-homoserine <=> Succinate + L-Cystathionine. O-Succinyl-L-homoserine + L-Cysteine <=> L-Cystathionine + Succinate (R03260, EC 2.5.1.48). Catalysed by cystathionine gamma-synthase: NYE86_30270.
* Succinate <=> Succinyl-CoA. ATP + Succinate + CoA <=> ADP + Orthophosphate + Succinyl-CoA (R00405, EC 6.2.1.5). Catalysed by succinyl-CoA synthetase alpha subunit: sucD (NYE86_30905); succinyl-CoA synthetase beta subunit: sucC (NYE86_30910).
* Succinate <=> Fumarate. Quinone + Succinate <=> Hydroquinone + Fumarate (R02164, EC 1.3.5.1). Catalysed by succinate dehydrogenase flavoprotein subunit: NYE86_19785, NYE86_29645, sdhA (NYE86_30715); succinate dehydrogenase iron-sulfur subunit: NYE86_19780, NYE86_29650, NYE86_30720; succinate dehydrogenase cytochrome b subunit: NYE86_19790, sdhC (NYE86_30705); succinate dehydrogenase membrane anchor subunit: NYE86_30710.
* L-Threonine <=> Glycine. L-Threonine <=> Glycine + Acetaldehyde (R00751, EC 4.1.2.48). Catalysed by threonine aldolase: NYE86_14060.
* L-Threonine <=> 2-Oxobutanoate. L-Threonine <=> 2-Oxobutanoate + Ammonia (R00996, EC 4.3.1.19). Catalysed by threonine dehydratase: NYE86_14935, ilvA.
* Dihydrokalafungin dihydroquinone form <=> DHKred-OH. Dihydrokalafungin dihydroquinone form + Reduced FMN + Oxygen <=> DHKred-OH + FMN + H2O (R09313, EC 1.14.14.-). Catalysed by two-component flavin-dependent monooxygenase: NYE86_15970.
* Penicillin <=> 6-Aminopenicillanate. Penicillin + H2O <=> Carboxylate + 6-Aminopenicillanate (R02170, EC 3.5.1.11). Catalysed by penicillin G amidase: NYE86_04380.
* Fe-coproporphyrin III <=> Coproporphyrin III. Fe-coproporphyrin III + 2 H+ <=> Coproporphyrin III + Fe2+ (R11329, EC 4.99.1.9). Catalysed by protoporphyrin/coproporphyrin ferrochelatase: NYE86_25500.
* Aminofructose 6-phosphate <=> Iminoerythrose 4-phosphate. Aminofructose 6-phosphate + D-Ribose 5-phosphate <=> Iminoerythrose 4-phosphate + Sedoheptulose 7-phosphate (R06590, EC 2.2.1.1). Catalysed by transketolase: tkt, NYE86_24315.
* Cadaverine <=> 5-Aminopentanal. Cadaverine + H2O + Oxygen <=> 5-Aminopentanal + Ammonia + Hydrogen peroxide (R06740, EC 1.4.3.21). Catalysed by primary-amine oxidase: NYE86_13770.
* AMP <=> ADP. ATP + AMP <=> 2 ADP (R00127, EC 2.7.4.3). Catalysed by adenylate kinase: NYE86_31310, NYE86_32995.
* IMP <=> 1-(5'-Phosphoribosyl)-5-formamido-4-imidazolecarboxamide. IMP + H2O <=> 1-(5'-Phosphoribosyl)-5-formamido-4-imidazolecarboxamide (R01127, EC 3.5.4.10). Catalysed by phosphoribosylaminoimidazolecarboxamide formyltransferase / IMP cyclohydrolase: NYE86_24010, purH (NYE86_30880).
* IMP <=> Xanthosine 5'-phosphate. IMP + NAD+ + H2O <=> Xanthosine 5'-phosphate + NADH + H+ (R01130, EC 1.1.1.205). Catalysed by IMP dehydrogenase: NYE86_31090, guaB (NYE86_31095).
* Xanthosine 5'-phosphate <=> Xanthine. Xanthosine 5'-phosphate + Diphosphate <=> Xanthine + 5-Phospho-alpha-D-ribose 1-diphosphate (R02142, EC 2.4.2.8). Catalysed by hypoxanthine phosphoribosyltransferase: hpt (NYE86_03425).
* Xanthosine 5'-phosphate <=> Xanthosine. Xanthosine 5'-phosphate + H2O <=> Xanthosine + Orthophosphate (R02719, EC 3.1.3.5). Catalysed by 5'-nucleotidase: NYE86_05770.
* Xanthosine <=> Xanthine. Xanthosine + Orthophosphate <=> Xanthine + alpha-D-Ribose 1-phosphate (R02297, EC 2.4.2.1). Catalysed by purine-nucleoside phosphorylase: NYE86_30440.
* L-Asparagine <=> L-Aspartate. L-Asparagine + H2O <=> L-Aspartate + Ammonia (R00485, EC 3.5.1.1). Catalysed by L-asparaginase: NYE86_06605.
* Sulfate <=> Adenylyl sulfate. ATP + Sulfate <=> Diphosphate + Adenylyl sulfate (R00529, EC 2.7.7.4). Catalysed by sulfate adenylyltransferase subunit 1: NYE86_25010; sulfate adenylyltransferase subunit 2: cysD (NYE86_25005).
* L-Asparagine <=> L-Aspartate. ATP + L-Aspartate + L-Glutamine + H2O <=> AMP + Diphosphate + L-Asparagine + L-Glutamate (R00578, EC 6.3.5.4). Catalysed by asparagine synthase (glutamine-hydrolysing): asnB (NYE86_23050), asnB (NYE86_30170).
* Ethanol <=> Acetaldehyde. Ethanol + NAD+ <=> Acetaldehyde + NADH + H+ (R00754, EC 1.1.1.1). Catalysed by S-(hydroxymethyl)glutathione dehydrogenase / alcohol dehydrogenase: NYE86_10910.
* 5-Phosphoribosylamine <=> 5-Phospho-alpha-D-ribose 1-diphosphate. 5-Phosphoribosylamine + Diphosphate + L-Glutamate <=> L-Glutamine + 5-Phospho-alpha-D-ribose 1-diphosphate + H2O (R01072, EC 2.4.2.14). Catalysed by amidophosphoribosyltransferase: purF (NYE86_01985).
* L-Leucine <=> 4-Methyl-2-oxopentanoate. L-Leucine + 2-Oxoglutarate <=> 4-Methyl-2-oxopentanoate + L-Glutamate (R01090, EC 2.6.1.42). Catalysed by branched-chain amino acid aminotransferase: NYE86_12055, NYE86_27210.
* Butanoyl-CoA <=> Crotonoyl-CoA. Butanoyl-CoA + FAD <=> FADH2 + Crotonoyl-CoA (R01175, EC 1.3.8.7). Catalysed by acyl-CoA dehydrogenase: NYE86_10985.
* alpha-D-Glucose <=> beta-D-Glucose (R01602, EC 5.1.3.3). Catalysed by aldose 1-epimerase: NYE86_12865, NYE86_22660, NYE86_33950.
* beta-D-Glucose <=> beta-D-Glucose 6-phosphate. ATP + beta-D-Glucose <=> ADP + beta-D-Glucose 6-phosphate (R01600, EC 2.7.1.2). Catalysed by glucokinase: NYE86_03540, NYE86_09240, NYE86_24370.
* beta-D-Glucose <=> beta-D-Glucose 6-phosphate. Polyphosphate + beta-D-Glucose <=> Polyphosphate + beta-D-Glucose 6-phosphate (R02187, EC 2.7.1.63). Catalysed by polyphosphate glucokinase: NYE86_29865.
* Apo-[acyl-carrier protein] <=> Acyl-carrier protein. CoA + Apo-[acyl-carrier protein] <=> Adenosine 3',5'-bisphosphate + Acyl-carrier protein (R01625, EC 2.7.8.7). Catalysed by holo-[acyl-carrier protein] synthase: acpS (NYE86_23005), NYE86_31225.
* alpha-D-Glucose <=> alpha-D-Glucose 6-phosphate. ATP + alpha-D-Glucose <=> ADP + alpha-D-Glucose 6-phosphate (R01786, EC 2.7.1.2). Catalysed by glucokinase: NYE86_03540, NYE86_09240, NYE86_24370.
* (S)-3-Hydroxybutanoyl-CoA <=> Acetoacetyl-CoA. (S)-3-Hydroxybutanoyl-CoA + NAD+ <=> Acetoacetyl-CoA + NADH + H+ (R01975, EC 1.1.1.35). Catalysed by 3-hydroxyacyl-CoA dehydrogenase / enoyl-CoA hydratase / 3-hydroxybutyryl-CoA epimerase: NYE86_13785.
* alpha-D-Glucose <=> alpha-D-Glucose 6-phosphate. Polyphosphate + alpha-D-Glucose <=> Polyphosphate + alpha-D-Glucose 6-phosphate (R02189, EC 2.7.1.63). Catalysed by polyphosphate glucokinase: NYE86_29865.
* N-Acetylornithine <=> N-Acetyl-L-glutamate 5-semialdehyde. N-Acetylornithine + 2-Oxoglutarate <=> N-Acetyl-L-glutamate 5-semialdehyde + L-Glutamate (R02283, EC 2.6.1.11). Catalysed by acetylornithine/N-succinyldiaminopimelate aminotransferase: NYE86_11925.
* Prunasin <=> Mandelonitrile. Prunasin + H2O <=> Mandelonitrile + D-Glucose (R02558, EC 3.2.1.21). Catalysed by beta-glucosidase: NYE86_02095, NYE86_07645, NYE86_12975, NYE86_22940, NYE86_25545, NYE86_25740, NYE86_27440, NYE86_35850; beta-glucosidase: NYE86_05940, NYE86_22440, NYE86_24505.
* Prunasin <=> Amygdalin. Prunasin + D-Glucose <=> Amygdalin + H2O (R02985, EC 3.2.1.21). Catalysed by beta-glucosidase: NYE86_02095, NYE86_07645, NYE86_12975, NYE86_22940, NYE86_25545, NYE86_25740, NYE86_27440, NYE86_35850; beta-glucosidase: NYE86_05940, NYE86_22440, NYE86_24505.
* (S)-3-Hydroxybutanoyl-CoA <=> Crotonoyl-CoA. (S)-3-Hydroxybutanoyl-CoA <=> Crotonoyl-CoA + H2O (R03026, EC 4.2.1.17). Catalysed by enoyl-CoA hydratase: NYE86_27480; 3-hydroxyacyl-CoA dehydrogenase / enoyl-CoA hydratase / 3-hydroxybutyryl-CoA epimerase: NYE86_13785.
* (S)-2-Methylbutanoyl-CoA <=> 2-Methylbut-2-enoyl-CoA. (S)-2-Methylbutanoyl-CoA + Acceptor <=> 2-Methylbut-2-enoyl-CoA + Reduced acceptor (R03172, EC 1.3.8.5, 1.3.8.7). Catalysed by acyl-CoA dehydrogenase: NYE86_10985; short-chain 2-methylacyl-CoA dehydrogenase: NYE86_06030.
* 5-Phosphoribosylamine <=> 5'-Phosphoribosylglycinamide. ATP + 5-Phosphoribosylamine + Glycine <=> ADP + Orthophosphate + 5'-Phosphoribosylglycinamide (R04144, EC 6.3.4.13). Catalysed by phosphoribosylamine---glycine ligase: purD (NYE86_01805).
* 5'-Phosphoribosylglycinamide <=> 5'-Phosphoribosyl-N-formylglycinamide. 10-Formyltetrahydrofolate + 5'-Phosphoribosylglycinamide <=> Tetrahydrofolate + 5'-Phosphoribosyl-N-formylglycinamide (R04325, EC 2.1.2.2). Catalysed by phosphoribosylglycinamide formyltransferase 1: purN (NYE86_30885).
* 5'-Phosphoribosyl-N-formylglycinamide <=> 2-(Formamido)-N1-(5'-phosphoribosyl)acetamidine. ATP + 5'-Phosphoribosyl-N-formylglycinamide + L-Glutamine + H2O <=> ADP + Orthophosphate + 2-(Formamido)-N1-(5'-phosphoribosyl)acetamidine + L-Glutamate (R04463, EC 6.3.5.3). Catalysed by phosphoribosylformylglycinamidine synthase subunit PurS: purS (NYE86_01840); phosphoribosylformylglycinamidine synthase subunit PurQ / glutaminase: purQ; phosphoribosylformylglycinamidine synthase subunit PurL: purL (NYE86_01850).
* 2-(Formamido)-N1-(5'-phosphoribosyl)acetamidine <=> Aminoimidazole ribotide. ATP + 2-(Formamido)-N1-(5'-phosphoribosyl)acetamidine <=> ADP + Orthophosphate + Aminoimidazole ribotide (R04208, EC 6.3.3.1). Catalysed by phosphoribosylformylglycinamidine cyclo-ligase: purM (NYE86_01990).
* Aminoimidazole ribotide <=> 5-Carboxyamino-1-(5-phospho-D-ribosyl)imidazole. ATP + Aminoimidazole ribotide + HCO3- <=> ADP + Orthophosphate + 5-Carboxyamino-1-(5-phospho-D-ribosyl)imidazole (R07404, EC 6.3.4.18). Catalysed by 5-(carboxyamino)imidazole ribonucleotide synthase: NYE86_04990.
* 5-Carboxyamino-1-(5-phospho-D-ribosyl)imidazole <=> 1-(5-Phospho-D-ribosyl)-5-amino-4-imidazolecarboxylate (R07405, EC 5.4.99.18). Catalysed by 5-(carboxyamino)imidazole ribonucleotide mutase: purE (NYE86_04995).
* 1-(5-Phospho-D-ribosyl)-5-amino-4-imidazolecarboxylate <=> 1-(5'-Phosphoribosyl)-5-amino-4-(N-succinocarboxamide)-imidazole. ATP + 1-(5-Phospho-D-ribosyl)-5-amino-4-imidazolecarboxylate + L-Aspartate <=> ADP + Orthophosphate + 1-(5'-Phosphoribosyl)-5-amino-4-(N-succinocarboxamide)-imidazole (R04591, EC 6.3.2.6). Catalysed by phosphoribosylaminoimidazole-succinocarboxamide synthase: NYE86_01820.
* 1-(5'-Phosphoribosyl)-5-amino-4-(N-succinocarboxamide)-imidazole <=> 1-(5'-Phosphoribosyl)-5-amino-4-imidazolecarboxamide. 1-(5'-Phosphoribosyl)-5-amino-4-(N-succinocarboxamide)-imidazole <=> Fumarate + 1-(5'-Phosphoribosyl)-5-amino-4-imidazolecarboxamide (R04559, EC 4.3.2.2). Catalysed by adenylosuccinate lyase: purB (NYE86_16095).
* 1-(5'-Phosphoribosyl)-5-amino-4-imidazolecarboxamide <=> 1-(5'-Phosphoribosyl)-5-formamido-4-imidazolecarboxamide. 10-Formyltetrahydrofolate + 1-(5'-Phosphoribosyl)-5-amino-4-imidazolecarboxamide <=> Tetrahydrofolate + 1-(5'-Phosphoribosyl)-5-formamido-4-imidazolecarboxamide (R04560, EC 2.1.2.3). Catalysed by phosphoribosylaminoimidazolecarboxamide formyltransferase / IMP cyclohydrolase: NYE86_24010, purH.
* (2S,3S)-3-Hydroxy-2-methylbutanoyl-CoA <=> 2-Methylacetoacetyl-CoA. (2S,3S)-3-Hydroxy-2-methylbutanoyl-CoA + NAD+ <=> 2-Methylacetoacetyl-CoA + NADH + H+ (R04203, EC 1.1.1.35). Catalysed by 3-hydroxyacyl-CoA dehydrogenase / enoyl-CoA hydratase / 3-hydroxybutyryl-CoA epimerase: NYE86_13785.
* (2S,3S)-3-Hydroxy-2-methylbutanoyl-CoA <=> 2-Methylbut-2-enoyl-CoA. (2S,3S)-3-Hydroxy-2-methylbutanoyl-CoA <=> 2-Methylbut-2-enoyl-CoA + H2O (R04204, EC 4.2.1.17). Catalysed by enoyl-CoA hydratase: NYE86_27480; 3-hydroxyacyl-CoA dehydrogenase / enoyl-CoA hydratase / 3-hydroxybutyryl-CoA epimerase: NYE86_13785.
* 2-Octaprenyl-6-methoxy-1,4-benzoquinone <=> 2-Octaprenyl-3-methyl-6-methoxy-1,4-benzoquinone. 2-Octaprenyl-6-methoxy-1,4-benzoquinone + S-Adenosyl-L-methionine <=> 2-Octaprenyl-3-methyl-6-methoxy-1,4-benzoquinone + S-Adenosyl-L-homocysteine (R04990). Catalysed by demethylmenaquinone methyltransferase / 2-methoxy-6-polyprenyl-1,4-benzoquinol methylase: NYE86_32090.
* 3,5-Dihydroxy-phenylglycine <=> 3,5-Dihydroxyphenylglyoxylate. 3,5-Dihydroxy-phenylglycine + 2-Oxoglutarate <=> 3,5-Dihydroxyphenylglyoxylate + L-Glutamate (R06634, EC 2.6.1.103). Catalysed by (S)-3,5-dihydroxyphenylglycine transaminase: NYE86_02915.
* Tetrangomycin <=> Rabelomycin (R06656). Catalysed by bifunctional oxygenase/reductase: NYE86_15445, NYE86_15960.
* Diplopterol <=> Squalene. Squalene + H2O <=> Diplopterol (R07323, EC 4.2.1.129). Catalysed by squalene-hopene/tetraprenyl-beta-curcumene cyclase: shc (NYE86_23665).
* Butanoyl-CoA <=> Crotonoyl-CoA. Butanoyl-CoA + NADP+ <=> Crotonoyl-CoA + NADPH + H+ (R09738, EC 1.3.1.86). Catalysed by crotonyl-CoA reductase: ccrA (NYE86_04265), ccrA (NYE86_24195).
* dTDP-6-deoxy-beta-L-talose <=> dTDP-L-rhamnose (R10279, EC 5.1.3.25). Catalysed by dTDP-L-rhamnose 4-epimerase: NYE86_24125.
* OA-6129 C <=> Deacetylepithienamycin F. OA-6129 C + H2O <=> Deacetylepithienamycin F + Pantothenate (R10752, EC 3.5.1.-). Catalysed by putative pantetheine hydrolase: NYE86_19405.
* Very-long-chain acyl-CoA <=> Very-long-chain alpha-carboxyacyl-CoA. ATP + Very-long-chain acyl-CoA + HCO3- <=> ADP + Orthophosphate + Very-long-chain alpha-carboxyacyl-CoA (R13256, EC 6.4.1.-). Catalysed by acetyl-CoA/propionyl-CoA/long-chain acyl-CoA carboxylase, biotin carboxylase, biotin carboxyl carrier protein: NYE86_30405; propionyl-CoA/long-chain acyl-CoA carboxylase carboxyl transferase subunit: NYE86_30380; acyl-CoA carboxylase epsilon subunit: NYE86_30385.
* Bilirubin <=> Biliverdin. Bilirubin + Oxidised coenzyme F420-(gamma-Glu)n <=> Biliverdin + Reduced coenzyme F420-(gamma-Glu)n (R12481, EC 1.3.98.-). Catalysed by F420H(2)-dependent biliverdin reductase: NYE86_34085.
* Links Very-long-chain acyl-[acyl-carrier protein] and Very-long-chain trans-2-enoyl-[acyl-carrier protein]. Very-long-chain acyl-[acyl-carrier protein] + NAD+ <=> Very-long-chain trans-2-enoyl-[acyl-carrier protein] + NADH + H+ (R13265, EC 1.3.1.118). Catalysed by meromycolic acid enoyl-[acyl-carrier protein] reductase: fabI.
* UDP-glucose <=> D-Glucose 1-phosphate. UTP + D-Glucose 1-phosphate <=> Diphosphate + UDP-glucose (R00289, EC 2.7.7.9). Catalysed by UTP--glucose-1-phosphate uridylyltransferase: galU (NYE86_04390).
* D-Fructose <=> D-Fructose 6-phosphate. ATP + D-Fructose <=> ADP + D-Fructose 6-phosphate (R00760, EC 2.7.1.4). Catalysed by fructokinase: NYE86_19180.
* Sucrose <=> D-Fructose. Sucrose + H2O <=> D-Fructose + D-Glucose (R00801, EC 3.2.1.20). Catalysed by alpha-glucosidase: NYE86_08655, NYE86_08845, NYE86_14515, NYE86_20980.
* UDP-glucose <=> alpha,alpha'-Trehalose 6-phosphate. UDP-glucose + alpha-D-Glucose 6-phosphate <=> UDP + alpha,alpha'-Trehalose 6-phosphate (R02737, EC 2.4.1.15). Catalysed by trehalose 6-phosphate synthase: NYE86_03570.
* alpha,alpha'-Trehalose 6-phosphate <=> alpha,alpha-Trehalose. alpha,alpha'-Trehalose 6-phosphate + H2O <=> alpha,alpha-Trehalose + Orthophosphate (R02778, EC 3.1.3.12). Catalysed by trehalose 6-phosphate phosphatase: otsB (NYE86_03555).
* (S)-3-Methyl-2-oxopentanoic acid + Enzyme N6-(lipoyl)lysine <=> [Dihydrolipoyllysine-residue (2-methylpropanoyl)transferase] S-(2-methylbutanoyl)dihydrolipoyllysine + CO2 (R04225, EC 1.2.4.4). Catalysed by 2-oxoisovalerate dehydrogenase E1 component subunit alpha: pdhA (NYE86_00335), pdhA (NYE86_00450); 2-oxoisovalerate dehydrogenase E1 component subunit beta: NYE86_00340, NYE86_00455.
* Prephytoene diphosphate <=> all-trans-Phytoene + Diphosphate (R07270, EC 2.5.1.32). Catalysed by 15-cis-phytoene synthase: hpnD.
* Enzyme N6-(dihydrolipoyl)lysine + NAD+ <=> Enzyme N6-(lipoyl)lysine + NADH + H+ (R07618, EC 1.8.1.4). Catalysed by dihydrolipoyl dehydrogenase: lpdA.
* Long-chain acyl-[acyl-carrier protein] + NAD+ <=> Long-chain trans-2-enoyl-[acyl-carrier protein] + NADH + H+ (R13261, EC 1.3.1.118). Catalysed by meromycolic acid enoyl-[acyl-carrier protein] reductase: fabI.

## Other genes on the map
* ppdK (NYE86_07290): pyruvate, phosphate dikinase [K01006; EC 2.7.9.1]
* NYE86_16230: lysine N(6)-hydroxylase/L-ornithine N(5)-oxygenase family protein [K10531; EC 1.14.13.195, 1.14.13.196]
* NYE86_32835: SidA/IucD/PvdA family monooxygenase [K10531; EC 1.14.13.195, 1.14.13.196]

This pathway is Biosynthesis of secondary metabolites - Actinacidiphila bryophytorum.
KEGG pathway abry01110

## Modules complete in this genome
* Valine/isoleucine biosynthesis, pyruvate => valine / 2-oxobutanoate => isoleucine (M00019)
* C10-C20 isoprenoid biosynthesis, bacteria (M00364)
* C10-C20 isoprenoid biosynthesis, archaea (M00365)
* Histidine biosynthesis, PRPP => histidine (M00026)
* Threonine biosynthesis, aspartate => homoserine => threonine (M00018)
* C5 isoprenoid biosynthesis, non-mevalonate pathway (M00096)
* Leucine biosynthesis, 2-oxoisovalerate => 2-oxoisocaproate (M00432)
* Siroheme biosynthesis, glutamyl-tRNA => siroheme (M00846)
* dTDP-L-Rha biosynthesis, Glc-1P => dTDP-L-Rha (M00793)
* Ornithine-ammonia cycle (M00978)
